protein (wtscott31/megasphaera-mjr8396c-gem): UDP-N-acetylmuramoyl-pentapeptide biosynthesis I (meso-diaminopimelate containing)
Organism: an organism or community that the file does not name
9 reactions and 7 genes.

1. glutamate racemase (rxn00193_c0), EC 5.1.1.3
   L-Glutamate <=> D-Glutamate  (cytosol)
   Genes: WP_035010565.1
   KEGG R00260; MetaNetX MNXR100288

2. UDP-N-acetylmuramoyl-L-alanine:D-glutamate ligase(ADP-forming) (rxn02008_c0), EC 6.3.2.9
   ATP + D-Glutamate + UDP-N-acetylmuramoyl-L-alanine => Phosphate + H+ + ADP + UDP-N-acetylmuramoyl-L-alanyl-D-glutamate  (cytosol)
   Genes: WP_080716518.1
   KEGG R02783; MetaNetX MNXR105038

3. Phosphoenolpyruvate:UDP-N-acetyl-D-glucosamine 1-carboxyvinyl-transferase (rxn00461_c0), EC 2.5.1.7
   Phosphoenolpyruvate + UDP-N-acetylglucosamine => Phosphate + UDP-N-acetylglucosamine enolpyruvate  (cytosol)
   Genes: WP_011742717.1
   KEGG R00660; MetaNetX MNXR105032

4. UDP-N-acetylmuramate:NADP+ oxidoreductase (rxn02284_c0), EC 1.3.1.98
   H+ + NADH + UDP-N-acetylglucosamine enolpyruvate => NAD + UDP-MurNAc  (cytosol)
   Genes: WP_021913435.1
   MetaNetX MNXR108012

5. UDP-N-acetylmuramate:L-alanine ligase (ADP-forming) (rxn02286_c0), EC 6.3.2.8
   ATP + L-Alanine + UDP-MurNAc => Phosphate + H+ + ADP + UDP-N-acetylmuramoyl-L-alanine  (cytosol)
   Genes: WP_011743442.1
   MetaNetX MNXR105039

6. UDP-N-acetylmuramate:NADP+ oxidoreductase (rxn02285_c0), EC 1.3.1.98
   H+ + NADPH + UDP-N-acetylglucosamine enolpyruvate => NADP + UDP-MurNAc  (cytosol)
   Genes: WP_021913435.1
   MetaNetX MNXR105041

7. D-AlanineD-Alanine ligase (ADP-forming) (rxn00851_c0), EC 6.3.2.4
   ATP + 2 D-Alanine => Phosphate + H+ + ADP + Ala-Ala  (cytosol)
   Genes: WP_003807608.1
   KEGG R01150; MetaNetX MNXR95678

8. UDP-N-acetylmuramoyl-L-alanyl-D-glutamyl-L-lysine:alanyl-D-alanine ligase (ADP-forming) (rxn03140_c0), EC 6.3.2.10
   ATP + Ala-Ala + UDP-N-acetylmuramoyl-L-alanyl-D-glutamyl-L-lysine => Phosphate + H+ + ADP + UDP-N-acetylmuramoyl-L-alanyl-D-glutamyl-L-lysyl-D-alanyl-D-alanine  (cytosol)
   Genes: WP_038444677.1

9. UDP-N-acetylmuramoyl-L-alanyl-D-glutamyl-meso-2,6-diaminoheptanedioate:D-alanyl-D-alanine ligase(ADP-forming) (rxn03164_c0), EC 6.3.2.10
   ATP + Ala-Ala + UDP-N-acetylmuramoyl-L-alanyl-D-gamma-glutamyl-meso-2-6-diaminopimelate => Phosphate + H+ + ADP + UDP-N-acetylmuramoyl-L-alanyl-D-glutamyl-6-carboxy-L-lysyl-D-alanyl- D-alanine  (cytosol)
   Genes: WP_038444677.1
   KEGG R04617; MetaNetX MNXR109004

Genes: WP_035010565.1, WP_011742717.1, WP_003807608.1, WP_080716518.1, WP_021913435.1, WP_011743442.1, WP_038444677.1